A KEGG organism pathway
Organism: Aquimarina sp. AD1 (Prokaryotes > Bacteria > Bacteroidota > Aquimarina) (part 4 of 7)
Projected from a reference pathway through KEGG orthologs, so not all of it need apply to this organism.

[Reaction sequence 55 (genes listed for only part of it)]
Step 2: 4-Methyl-2-oxopentanoate + Enzyme N6-(lipoyl)lysine => [Dihydrolipoyllysine-residue (2-methylpropanoyl)transferase] S-(3-methylbutanoyl)dihydrolipoyllysine. 4-Methyl-2-oxopentanoate + Thiamin diphosphate <=> 3-Methyl-1-hydroxybutyl-ThPP + CO2 (R07601, EC 1.2.4.4). Catalysed by 2-oxoisovalerate dehydrogenase E1 component: D1815_04425, D1815_13200. Then: 3-Methyl-1-hydroxybutyl-ThPP + Enzyme N6-(lipoyl)lysine <=> [Dihydrolipoyllysine-residue (2-methylpropanoyl)transferase] S-(3-methylbutanoyl)dihydrolipoyllysine + Thiamin diphosphate (R07602, EC 1.2.4.4). Catalysed by 2-oxoisovalerate dehydrogenase E1 component: D1815_04425, D1815_13200.
Step 3: [Dihydrolipoyllysine-residue (2-methylpropanoyl)transferase] S-(3-methylbutanoyl)dihydrolipoyllysine <=> 3-Methylbutanoyl-CoA + Enzyme N6-(dihydrolipoyl)lysine. Reaction R04097. No gene is listed for this step.
Step 4: Enzyme N6-(dihydrolipoyl)lysine <=> Enzyme N6-(lipoyl)lysine. Reaction R07618 (lpdA), as in step 6 of reaction sequence 2.
Step 5: From the product of step 3: 3-Methylbutanoyl-CoA <=> 3-Methylcrotonyl-CoA. 3-Methylbutanoyl-CoA + FAD <=> 3-Methylcrotonyl-CoA + FADH2 (R04095, EC 1.3.8.7). Catalysed by acyl-CoA dehydrogenase: D1815_06935.
Step 6: 3-Methylcrotonyl-CoA <=> 3-Methylglutaconyl-CoA. ATP + 3-Methylcrotonyl-CoA + HCO3- <=> ADP + Orthophosphate + 3-Methylglutaconyl-CoA (R04138, EC 6.4.1.4). Catalysed by 3-methylcrotonyl-CoA carboxylase beta subunit: D1815_05815.
Step 7: 3-Methylglutaconyl-CoA <=> (S)-3-Hydroxy-3-methylglutaryl-CoA. Reaction R02085. No gene is listed for this step.
Step 8: (S)-3-Hydroxy-3-methylglutaryl-CoA <=> Acetoacetate. (S)-3-Hydroxy-3-methylglutaryl-CoA <=> Acetyl-CoA + Acetoacetate (R01360, EC 4.1.3.4). Catalysed by hydroxymethylglutaryl-CoA lyase: D1815_23125.

[Reaction sequence 56 (genes listed for only part of it)]
Step 1: Cob(II)yrinate a,c diamide <=> Adenosyl cobyrinate a,c diamide. 2 ATP + 2 Cob(II)yrinate a,c diamide + [Reduced NADPH---hemoprotein reductase] <=> 2 Triphosphate + 2 Adenosyl cobyrinate a,c diamide + [Oxidized NADPH---hemoprotein reductase] (R12184, EC 2.5.1.17). Catalysed by cob(I)alamin adenosyltransferase: D1815_10305.
Step 2: Adenosyl cobyrinate a,c diamide <=> Adenosyl cobyrinate hexaamide. Reaction R05225. No gene is listed for this step.
Step 3: Adenosyl cobyrinate hexaamide <=> Adenosyl cobinamide. Reaction R07302. No gene is listed for this step.
Step 4: Adenosyl cobinamide <=> Adenosyl cobinamide phosphate. Adenosyl cobinamide + ATP <=> Adenosyl cobinamide phosphate + ADP (R05221, EC 2.7.1.156). Catalysed by adenosylcobinamide kinase / adenosylcobinamide-phosphate guanylyltransferase: D1815_08720. Alternatively: Adenosyl cobinamide + GTP <=> Adenosyl cobinamide phosphate + GDP (R06558, EC 2.7.1.156). Catalysed by adenosylcobinamide kinase / adenosylcobinamide-phosphate guanylyltransferase: D1815_08720.
Step 5: Adenosyl cobinamide phosphate <=> Adenosine-GDP-cobinamide. Adenosyl cobinamide phosphate + GTP <=> Adenosine-GDP-cobinamide + Diphosphate (R05222, EC 2.7.7.62). Catalysed by adenosylcobinamide kinase / adenosylcobinamide-phosphate guanylyltransferase: D1815_08720.
Step 6: New starting compound: Dimethylbenzimidazole <=> N1-(5-Phospho-alpha-D-ribosyl)-5,6-dimethylbenzimidazole. Nicotinate D-ribonucleotide + Dimethylbenzimidazole <=> Nicotinate + N1-(5-Phospho-alpha-D-ribosyl)-5,6-dimethylbenzimidazole + H+ (R04148, EC 2.4.2.21). Catalysed by nicotinate-nucleotide--dimethylbenzimidazole phosphoribosyltransferase: cobT (D1815_08725).
Step 7: N1-(5-Phospho-alpha-D-ribosyl)-5,6-dimethylbenzimidazole <=> alpha-Ribazole. N1-(5-Phospho-alpha-D-ribosyl)-5,6-dimethylbenzimidazole + H2O <=> alpha-Ribazole + Orthophosphate (R04594, EC 3.1.3.73). Catalysed by alpha-ribazole phosphatase: cobC (D1815_08740).
Step 8: Adenosine-GDP-cobinamide + alpha-Ribazole <=> Cobamide coenzyme. Cobamide coenzyme + GMP <=> Adenosine-GDP-cobinamide + alpha-Ribazole (R05223, EC 2.7.8.26). Catalysed by adenosylcobinamide-GDP ribazoletransferase: D1815_08735.

[Reaction sequence 57 (genes listed for only part of it)]
Step 1: L-Glutamyl-tRNA(Glu) <=> (S)-4-Amino-5-oxopentanoate. Reaction R04109 (hemA), as in step 2 of reaction sequence 5.
Step 2: (S)-4-Amino-5-oxopentanoate <=> 5-Aminolevulinate. Reaction R02272 (hemL), as in step 3 of reaction sequence 5.
Step 3: 5-Aminolevulinate <=> Porphobilinogen. Reaction R00036 (D1815_17465), as in step 4 of reaction sequence 5.
Step 4: Porphobilinogen <=> Hydroxymethylbilane. Reaction R00084 (D1815_17355), as in step 5 of reaction sequence 5.
Step 5: Hydroxymethylbilane <=> Uroporphyrinogen III. Reaction R03165 (D1815_14800, D1815_17360), as in step 6 of reaction sequence 5.
Step 6: Uroporphyrinogen III <=> Precorrin 2. 2 S-Adenosyl-L-methionine + Uroporphyrinogen III <=> 2 S-Adenosyl-L-homocysteine + Precorrin 2 (R03194, EC 2.1.1.107). Catalysed by uroporphyrin-III C-methyltransferase: cobA (D1815_20605).
Step 7: Precorrin 2 <=> Sirohydrochlorin. Precorrin 2 + NAD+ <=> Sirohydrochlorin + NADH + H+ (R03947, EC 1.3.1.76). Catalysed by precorrin-2 dehydrogenase: D1815_20610.
Step 8: Sirohydrochlorin <=> Siroheme. Reaction R02864. No gene is listed for this step.

[Reaction sequence 58 (genes listed for only part of it)]
Step 1: L-Tryptophan <=> L-Formylkynurenine. L-Tryptophan + Oxygen <=> L-Formylkynurenine (R00678, EC 1.13.11.11). Catalysed by tryptophan 2,3-dioxygenase: D1815_15515.
Step 2: L-Formylkynurenine <=> L-Kynurenine. Reaction R01959. No gene is listed for this step.
Step 3: L-Kynurenine <=> 3-Hydroxy-L-kynurenine. L-Kynurenine + Oxygen + NADPH + H+ <=> 3-Hydroxy-L-kynurenine + NADP+ + H2O (R01960, EC 1.14.13.9). Catalysed by kynurenine 3-monooxygenase: D1815_22155.
Step 4: 3-Hydroxy-L-kynurenine <=> 3-Hydroxyanthranilate. 3-Hydroxy-L-kynurenine + H2O <=> 3-Hydroxyanthranilate + L-Alanine (R02668, EC 3.7.1.3). Catalysed by kynureninase: kynU (D1815_22090).
Step 5: 3-Hydroxyanthranilate <=> 2-Amino-3-carboxymuconate semialdehyde. 3-Hydroxyanthranilate + Oxygen <=> 2-Amino-3-carboxymuconate semialdehyde (R02665, EC 1.13.11.6). Catalysed by 3-hydroxyanthranilate 3,4-dioxygenase: D1815_17220.
Step 6: 2-Amino-3-carboxymuconate semialdehyde <=> Quinolinate. Quinolinate + H2O <=> 2-Amino-3-carboxymuconate semialdehyde (R04293). Non-enzymatic.
Step 7: Quinolinate <=> Nicotinate D-ribonucleotide. Nicotinate D-ribonucleotide + Diphosphate + CO2 <=> Quinolinate + 5-Phospho-alpha-D-ribose 1-diphosphate (R03348, EC 2.4.2.19). Catalysed by nicotinate-nucleotide pyrophosphorylase (carboxylating): nadC (D1815_07120).
Step 8: Nicotinate D-ribonucleotide <=> Deamino-NAD+. ATP + Nicotinate D-ribonucleotide <=> Diphosphate + Deamino-NAD+ (R03005, EC 2.7.7.18). Catalysed by nicotinate-nucleotide adenylyltransferase: D1815_17295.
Step 9: Deamino-NAD+ <=> NAD+. ATP + Deamino-NAD+ + Ammonia <=> AMP + Diphosphate + NAD+ (R00189, EC 6.3.1.5). Catalysed by NAD+ synthase: nadE (D1815_20790).

[Reaction sequence 59 (genes listed for only part of it)]
Step 1: Glycine <=> L-Serine. 5,10-Methylenetetrahydrofolate + Glycine + H2O <=> Tetrahydrofolate + L-Serine (R00945, EC 2.1.2.1). Catalysed by glycine hydroxymethyltransferase: D1815_03330.
Step 2: L-Serine <=> Hydroxypyruvate. L-Serine + Glyoxylate <=> Hydroxypyruvate + Glycine (R00588, EC 2.6.1.45). Catalysed by alanine-glyoxylate transaminase / serine-glyoxylate transaminase / serine-pyruvate transaminase: D1815_09635.
Step 3: Hydroxypyruvate <=> D-Glycerate. D-Glycerate + NAD+ <=> Hydroxypyruvate + NADH + H+ (R01388, EC 1.1.1.81). Catalysed by glyoxylate/hydroxypyruvate reductase: D1815_01575.
Step 4: D-Glycerate <=> 2-Phospho-D-glycerate. Reaction R08572. No gene is listed for this step.
Step 5: 2-Phospho-D-glycerate <=> Phosphoenolpyruvate. Reaction R00658 (D1815_11630), as in step 2 of reaction sequence 9.
Step 6: Phosphoenolpyruvate <=> Oxaloacetate. Reaction R00345 (D1815_04095), as in step 3 of reaction sequence 49.
Step 7: Oxaloacetate <=> (S)-Malate. Reaction R00342 (mdh), as in step 10 of reaction sequence 2.
Step 8: (S)-Malate <=> L-Malyl-CoA. Reaction R01256. No gene is listed for this step.
Step 9: L-Malyl-CoA <=> Glyoxylate. Reaction R00473. No gene is listed for this step.
Step 10: Glyoxylate <=> Glycine. Reaction R00588 (D1815_09635), as in step 2 of reaction sequence 59.

[Reaction sequence 60 (genes listed for only part of it)]
Step 1: Sulfur-carrier protein <=> Adenylyl-[sulfur-carrier protein]. Reaction R07459. No gene is listed for this step.
Step 2: Adenylyl-[sulfur-carrier protein] <=> Thiocarboxy-[sulfur-carrier protein]. Reaction R07461. No gene is listed for this step.
Step 3: New starting compound: L-Tyrosine <=> Iminoglycine. L-Tyrosine + S-Adenosyl-L-methionine + Reduced acceptor <=> Iminoglycine + 4-Cresol + 5'-Deoxyadenosine + L-Methionine + Acceptor (R10246, EC 4.1.99.19). Catalysed by 2-iminoacetate synthase: thiH (D1815_14965).
Step 4: 1-Deoxy-D-xylulose 5-phosphate + Iminoglycine + Thiocarboxy-[sulfur-carrier protein] <=> 2-[(2R,5Z)-2-Carboxy-4-methylthiazol-5(2H)-ylidene]ethyl phosphate. 1-Deoxy-D-xylulose 5-phosphate + Iminoglycine + Thiocarboxy-[sulfur-carrier protein] <=> 2-[(2R,5Z)-2-Carboxy-4-methylthiazol-5(2H)-ylidene]ethyl phosphate + Sulfur-carrier protein + 2 H2O (R10247, EC 2.8.1.10). Catalysed by thiazole synthase: D1815_14970.
Step 5: 2-[(2R,5Z)-2-Carboxy-4-methylthiazol-5(2H)-ylidene]ethyl phosphate <=> 2-(2-Carboxy-4-methylthiazol-5-yl)ethyl phosphate. Reaction R09977. No gene is listed for this step.
Step 6: New starting compound: Aminoimidazole ribotide <=> 4-Amino-2-methyl-5-(phosphooxymethyl)pyrimidine. Aminoimidazole ribotide + S-Adenosyl-L-methionine <=> 4-Amino-2-methyl-5-(phosphooxymethyl)pyrimidine + 5'-Deoxyadenosine + L-Methionine + Formate + CO (R03472, EC 4.1.99.17). Catalysed by phosphomethylpyrimidine synthase: thiC (D1815_14990).
Step 7: 4-Amino-2-methyl-5-(phosphooxymethyl)pyrimidine <=> 4-Amino-5-hydroxymethyl-2-methylpyrimidine diphosphate. ATP + 4-Amino-2-methyl-5-(phosphooxymethyl)pyrimidine <=> ADP + 4-Amino-5-hydroxymethyl-2-methylpyrimidine diphosphate (R04509, EC 2.7.4.7). Catalysed by hydroxymethylpyrimidine/phosphomethylpyrimidine kinase: D1815_14980.
Step 8: 4-Amino-5-hydroxymethyl-2-methylpyrimidine diphosphate + 2-(2-Carboxy-4-methylthiazol-5-yl)ethyl phosphate <=> Thiamin monophosphate. 4-Amino-5-hydroxymethyl-2-methylpyrimidine diphosphate + 2-(2-Carboxy-4-methylthiazol-5-yl)ethyl phosphate <=> Thiamin monophosphate + Diphosphate + CO2 (R10712, EC 2.5.1.3). Catalysed by thiamine-phosphate pyrophosphorylase: D1815_14975, D1815_14985.
Step 9: Thiamin monophosphate <=> Thiamin diphosphate. ATP + Thiamin monophosphate <=> ADP + Thiamin diphosphate (R00617, EC 2.7.4.16). Catalysed by thiamine-monophosphate kinase: thiL (D1815_16435).

[Reaction sequence 61]
Step 1: L-Glutamine <=> Carbamoyl phosphate. 2 ATP + L-Glutamine + HCO3- + H2O <=> 2 ADP + Orthophosphate + L-Glutamate + Carbamoyl phosphate (R00575, EC 6.3.5.5). Catalysed by carbamoyl-phosphate synthase large subunit: D1815_00895; carbamoyl-phosphate synthase small subunit: D1815_11635.
Step 2: Carbamoyl phosphate <=> N-Carbamoyl-L-aspartate. Carbamoyl phosphate + L-Aspartate <=> Orthophosphate + N-Carbamoyl-L-aspartate (R01397, EC 2.1.3.2). Catalysed by aspartate carbamoyltransferase catalytic subunit: D1815_06670.
Step 3: N-Carbamoyl-L-aspartate <=> (S)-Dihydroorotate. (S)-Dihydroorotate + H2O <=> N-Carbamoyl-L-aspartate (R01993, EC 3.5.2.3). Catalysed by dihydroorotase: D1815_03835, D1815_14785.
Step 4: (S)-Dihydroorotate <=> Orotate. (S)-Dihydroorotate + Quinone <=> Orotate + Hydroquinone (R01868, EC 1.3.5.2). Catalysed by dihydroorotate dehydrogenase: D1815_23110.
Step 5: Orotate + 5-Phospho-alpha-D-ribose 1-diphosphate <=> Orotidine 5'-phosphate. Orotidine 5'-phosphate + Diphosphate <=> Orotate + 5-Phospho-alpha-D-ribose 1-diphosphate (R01870, EC 2.4.2.10). Catalysed by orotate phosphoribosyltransferase: D1815_11115.
Step 6: Orotidine 5'-phosphate <=> UMP. Orotidine 5'-phosphate <=> UMP + CO2 (R00965, EC 4.1.1.23). Catalysed by orotidine-5'-phosphate decarboxylase: pyrF (D1815_10755).

[Reaction sequence 62 (genes listed for only part of it)]
Step 1: L-Glutamate <=> N-Acetyl-L-glutamate. Reaction R00259. No gene is listed for this step.
Step 2: N-Acetyl-L-glutamate <=> N-Acetyl-L-glutamate 5-phosphate. ATP + N-Acetyl-L-glutamate <=> ADP + N-Acetyl-L-glutamate 5-phosphate (R02649, EC 2.7.2.8). Catalysed by acetylglutamate kinase: argB (D1815_01110).
Step 3: N-Acetyl-L-glutamate 5-phosphate <=> N-Acetyl-L-glutamate 5-semialdehyde. N-Acetyl-L-glutamate 5-semialdehyde + Orthophosphate + NADP+ <=> N-Acetyl-L-glutamate 5-phosphate + NADPH + H+ (R03443, EC 1.2.1.38). Catalysed by N-acetyl-gamma-glutamyl-phosphate reductase: D1815_01080.
Step 4: N-Acetyl-L-glutamate 5-semialdehyde <=> N-Acetylornithine. N-Acetylornithine + 2-Oxoglutarate <=> N-Acetyl-L-glutamate 5-semialdehyde + L-Glutamate (R02283, EC 2.6.1.11). Catalysed by acetylornithine/N-succinyldiaminopimelate aminotransferase: D1815_00005, D1815_01090.
Step 5: N-Acetylornithine + Carbamoyl phosphate <=> N-Acetyl-L-citrulline. Reaction R07245. No gene is listed for this step.
Step 6: N-Acetyl-L-citrulline <=> L-Citrulline. N-Acetyl-L-citrulline + H2O <=> Acetate + L-Citrulline (R09107, EC 3.5.1.16). Catalysed by acetylornithine deacetylase: D1815_01115.
Step 7: L-Citrulline + L-Aspartate <=> N-(L-Arginino)succinate. ATP + L-Citrulline + L-Aspartate <=> AMP + Diphosphate + N-(L-Arginino)succinate (R01954, EC 6.3.4.5). Catalysed by argininosuccinate synthase: D1815_01075.
Step 8: N-(L-Arginino)succinate <=> L-Arginine + Fumarate. N-(L-Arginino)succinate <=> Fumarate + L-Arginine (R01086, EC 4.3.2.1). Catalysed by argininosuccinate lyase: argH (D1815_01120).

[Reaction sequence 63 (genes listed for only part of it)]
Step 1: GTP <=> Formamidopyrimidine nucleoside triphosphate. Reaction R00428 (folE), as in step 1 of reaction sequence 44.
Step 2: Formamidopyrimidine nucleoside triphosphate <=> 2,5-Diaminopyrimidine nucleoside triphosphate. Reaction R05046 (folE), as in step 2 of reaction sequence 44.
Step 3: 2,5-Diaminopyrimidine nucleoside triphosphate <=> 2,5-Diamino-6-(5'-triphosphoryl-3',4'-trihydroxy-2'-oxopentyl)-amino-4-oxopyrimidine. Reaction R05048 (folE), as in step 3 of reaction sequence 44.
Step 4: 2,5-Diamino-6-(5'-triphosphoryl-3',4'-trihydroxy-2'-oxopentyl)-amino-4-oxopyrimidine <=> 7,8-Dihydroneopterin 3'-triphosphate. Reaction R04639 (folE), as in step 4 of reaction sequence 44.
Step 5: 7,8-Dihydroneopterin 3'-triphosphate <=> 6-Carboxy-5,6,7,8-tetrahydropterin. 7,8-Dihydroneopterin 3'-triphosphate + H2O <=> 6-Carboxy-5,6,7,8-tetrahydropterin + Acetaldehyde + Triphosphate (R09959, EC 4.1.2.50). Catalysed by 6-pyruvoyltetrahydropterin/6-carboxytetrahydropterin synthase: D1815_15840, D1815_22700.
Step 6: 6-Carboxy-5,6,7,8-tetrahydropterin <=> 7-Carboxy-7-carbaguanine. 6-Carboxy-5,6,7,8-tetrahydropterin <=> 7-Carboxy-7-carbaguanine + Ammonia (R10002, EC 4.3.99.3). Catalysed by 7-carboxy-7-deazaguanine synthase: D1815_22205.
Step 7: 7-Carboxy-7-carbaguanine <=> 7-Cyano-7-carbaguanine. Reaction R09978. No gene is listed for this step.
Step 8: 7-Cyano-7-carbaguanine <=> 7-Aminomethyl-7-carbaguanine. Reaction R07605. No gene is listed for this step.

[Reaction sequence 64 (genes listed for only part of it)]
Step 1: Phosphoenolpyruvate + D-Erythrose 4-phosphate <=> 2-Dehydro-3-deoxy-D-arabino-heptonate 7-phosphate. Reaction R01826. No gene is listed for this step.
Step 2: 2-Dehydro-3-deoxy-D-arabino-heptonate 7-phosphate <=> 3-Dehydroquinate. 2-Dehydro-3-deoxy-D-arabino-heptonate 7-phosphate <=> 3-Dehydroquinate + Orthophosphate (R03083, EC 4.2.3.4). Catalysed by 3-dehydroquinate synthase: aroB (D1815_04245).
Step 3: 3-Dehydroquinate <=> 3-Dehydroshikimate. 3-Dehydroquinate <=> 3-Dehydroshikimate + H2O (R03084, EC 4.2.1.10). Catalysed by 3-dehydroquinate dehydratase II: aroQ (D1815_06135).
Step 4: 3-Dehydroshikimate <=> Shikimate. Reaction R02413. No gene is listed for this step.
Step 5: Shikimate <=> Shikimate 3-phosphate. ATP + Shikimate <=> ADP + Shikimate 3-phosphate (R02412, EC 2.7.1.71). Catalysed by shikimate kinase: D1815_09715.
Step 6: Shikimate 3-phosphate <=> 5-O-(1-Carboxyvinyl)-3-phosphoshikimate. Phosphoenolpyruvate + Shikimate 3-phosphate <=> Orthophosphate + 5-O-(1-Carboxyvinyl)-3-phosphoshikimate (R03460, EC 2.5.1.19). Catalysed by 3-phosphoshikimate 1-carboxyvinyltransferase: D1815_20730.
Step 7: 5-O-(1-Carboxyvinyl)-3-phosphoshikimate <=> Chorismate. 5-O-(1-Carboxyvinyl)-3-phosphoshikimate <=> Chorismate + Orthophosphate (R01714, EC 4.2.3.5). Catalysed by chorismate synthase: D1815_06455.

[Reaction sequence 65 (genes listed for only part of it)]
Step 1: UDP <=> dUDP. Reaction R02018 (D1815_18730, D1815_18725), as in step 7 of reaction sequence 8.
Step 2: dUDP <=> dUTP. Reaction R02331 (D1815_09585), as in step 8 of reaction sequence 8.
Step 3: dUTP <=> dUMP. dUTP + H2O <=> dUMP + Diphosphate (R02100, EC 3.6.1.23). Catalysed by dUTP diphosphatase: D1815_17130.
Step 4: dUMP <=> dTMP. dUMP + 5,10-Methylenetetrahydrofolate <=> Dihydrofolate + dTMP (R02101, EC 2.1.1.45). Catalysed by thymidylate synthase: D1815_20245.
Step 5: dTMP <=> dTDP. Reaction R02094. No gene is listed for this step.
Step 6: dTDP <=> dTTP. ATP + dTDP <=> ADP + dTTP (R02093, EC 2.7.4.6). Catalysed by nucleoside-diphosphate kinase: D1815_09585.

[Reaction sequence 66 (genes listed for only part of it)]
Step 1: Oxaloacetate + Propanoyl-CoA <=> 2-Methylcitrate. Reaction R00931. No gene is listed for this step.
Step 2: 2-Methylcitrate <=> 2-Methyl-trans-aconitate. Reaction R11263. No gene is listed for this step.
Step 3: 2-Methyl-trans-aconitate <=> (Z)-But-2-ene-1,2,3-tricarboxylate. Reaction R11264. No gene is listed for this step.
Step 4: (Z)-But-2-ene-1,2,3-tricarboxylate <=> (2S,3R)-3-Hydroxybutane-1,2,3-tricarboxylate. (2S,3R)-3-Hydroxybutane-1,2,3-tricarboxylate <=> (Z)-But-2-ene-1,2,3-tricarboxylate + H2O (R04425, EC 4.2.1.99). Catalysed by aconitate hydratase 2 / 2-methylisocitrate dehydratase: D1815_09875; aconitate hydratase A / 2-methylisocitrate dehydratase: D1815_09870.
Step 5: (2S,3R)-3-Hydroxybutane-1,2,3-tricarboxylate <=> Succinate. (2S,3R)-3-Hydroxybutane-1,2,3-tricarboxylate <=> Pyruvate + Succinate (R00409, EC 4.1.3.30). Catalysed by isocitrate/methylisocitrate lyase: D1815_13450.
Step 6: Succinate <=> Fumarate. Reaction R02164 (D1815_18165, D1815_18170, D1815_18160), as in step 8 of reaction sequence 2.
Step 7: Fumarate <=> (S)-Malate. Reaction R01082 (fumC), as in step 9 of reaction sequence 2.
Step 8: (S)-Malate <=> Oxaloacetate. Reaction R00342 (mdh), as in step 10 of reaction sequence 2.

[Reaction sequence 67 (genes listed for only part of it)]
Step 1: D-Glucuronate <=> D-Fructuronate (R01482, EC 5.3.1.12). Catalysed by glucuronate isomerase: D1815_18645.
Step 2: D-Fructuronate <=> D-Mannonate. Reaction R02454. No gene is listed for this step.
Step 3: D-Mannonate <=> 2-Dehydro-3-deoxy-D-gluconate. D-Mannonate <=> 2-Dehydro-3-deoxy-D-gluconate + H2O (R05606, EC 4.2.1.8). Catalysed by mannonate dehydratase: uxuA (D1815_18605).
Step 4: 2-Dehydro-3-deoxy-D-gluconate <=> 2-Dehydro-3-deoxy-6-phospho-D-gluconate. ATP + 2-Dehydro-3-deoxy-D-gluconate <=> ADP + 2-Dehydro-3-deoxy-6-phospho-D-gluconate (R01541, EC 2.7.1.45). Catalysed by 2-dehydro-3-deoxygluconokinase: D1815_01020, D1815_13835, D1815_18585.
Step 5: 2-Dehydro-3-deoxy-6-phospho-D-gluconate <=> Pyruvate + D-Glyceraldehyde 3-phosphate. 2-Dehydro-3-deoxy-6-phospho-D-gluconate <=> D-Glyceraldehyde 3-phosphate + Pyruvate (R05605, EC 4.1.2.14). Catalysed by 2-dehydro-3-deoxyphosphogluconate aldolase / (4S)-4-hydroxy-2-oxoglutarate aldolase: D1815_01015, D1815_13840, D1815_18580.

[Reaction sequence 68 (genes listed for only part of it)]
Step 1: L-Tyrosine <=> 3-(4-Hydroxyphenyl)pyruvate. L-Tyrosine + 2-Oxoglutarate <=> 3-(4-Hydroxyphenyl)pyruvate + L-Glutamate (R00734, EC 2.6.1.1, 2.6.1.9). Catalysed by aspartate aminotransferase: D1815_11175, D1815_21760; histidinol-phosphate aminotransferase: D1815_06460, hisC.
Step 2: 3-(4-Hydroxyphenyl)pyruvate <=> Homogentisate. 3-(4-Hydroxyphenyl)pyruvate + Oxygen <=> Homogentisate + CO2 (R02521, EC 1.13.11.27). Catalysed by 4-hydroxyphenylpyruvate dioxygenase: hppD (D1815_15505).
Step 3: Homogentisate <=> 4-Maleylacetoacetate. Homogentisate + Oxygen <=> 4-Maleylacetoacetate (R02519, EC 1.13.11.5). Catalysed by homogentisate 1,2-dioxygenase: D1815_15500.
Step 4: 4-Maleylacetoacetate <=> 4-Fumarylacetoacetate. Reaction R03181. No gene is listed for this step.
Step 5: 4-Fumarylacetoacetate <=> Acetoacetate + Fumarate. Acetoacetate + Fumarate <=> 4-Fumarylacetoacetate + H2O (R01364, EC 3.7.1.2). Catalysed by fumarylacetoacetase: fahA (D1815_03325).

[Reaction sequence 69 (genes listed for only part of it)]
Step 1: Acetyl-CoA <=> Acetoacetyl-CoA. Reaction R00238 (D1815_05945, D1815_00730), as in step 28 of reaction sequence 43.
Step 2: Acetoacetyl-CoA + Acetyl-CoA <=> (S)-3-Hydroxy-3-methylglutaryl-CoA. Reaction R01978. No gene is listed for this step.
Step 3: (S)-3-Hydroxy-3-methylglutaryl-CoA <=> (R)-Mevalonate. Reaction R02082. No gene is listed for this step.
Step 4: (R)-Mevalonate <=> (R)-5-Phosphomevalonate. ATP + (R)-Mevalonate <=> ADP + (R)-5-Phosphomevalonate (R02245, EC 2.7.1.36). Catalysed by mevalonate kinase: D1815_14505.
Step 5: (R)-5-Phosphomevalonate <=> (R)-5-Diphosphomevalonate. Reaction R03245. No gene is listed for this step.
Step 6: (R)-5-Diphosphomevalonate <=> Isopentenyl diphosphate. ATP + (R)-5-Diphosphomevalonate <=> ADP + Orthophosphate + Isopentenyl diphosphate + CO2 (R01121, EC 4.1.1.33). Catalysed by diphosphomevalonate decarboxylase: D1815_14510.
Step 7: Isopentenyl diphosphate <=> Dimethylallyl diphosphate (R01123, EC 5.3.3.2). Catalysed by isopentenyl-diphosphate Delta-isomerase: D1815_22695.

[Reaction sequence 70 (genes listed for only part of it)]
Step 1: D-Fructose 6-phosphate <=> D-Glucosamine 6-phosphate. L-Glutamine + D-Fructose 6-phosphate <=> L-Glutamate + D-Glucosamine 6-phosphate (R00768, EC 2.6.1.16). Catalysed by glutamine---fructose-6-phosphate transaminase (isomerizing): glmS (D1815_15285).
Step 2: D-Glucosamine 6-phosphate <=> alpha-D-Glucosamine 1-phosphate. Reaction R02060. No gene is listed for this step.
Step 3: alpha-D-Glucosamine 1-phosphate <=> N-Acetyl-alpha-D-glucosamine 1-phosphate. Reaction R05332. No gene is listed for this step.
Step 4: N-Acetyl-alpha-D-glucosamine 1-phosphate <=> UDP-N-acetyl-alpha-D-glucosamine. Reaction R00416. No gene is listed for this step.
Step 5: UDP-N-acetyl-alpha-D-glucosamine <=> UDP-N-acetyl-3-(1-carboxyvinyl)-D-glucosamine. Phosphoenolpyruvate + UDP-N-acetyl-alpha-D-glucosamine <=> UDP-N-acetyl-3-(1-carboxyvinyl)-D-glucosamine + Orthophosphate (R00660, EC 2.5.1.7). Catalysed by UDP-N-acetylglucosamine 1-carboxyvinyltransferase: murA (D1815_06970).
Step 6: UDP-N-acetyl-3-(1-carboxyvinyl)-D-glucosamine <=> UDP-N-acetylmuramate. UDP-N-acetylmuramate + NAD+ <=> UDP-N-acetyl-3-(1-carboxyvinyl)-D-glucosamine + NADH + H+ (R03191, EC 1.3.1.98). Catalysed by UDP-N-acetylmuramate dehydrogenase: D1815_11180. Alternatively: UDP-N-acetylmuramate + NADP+ <=> UDP-N-acetyl-3-(1-carboxyvinyl)-D-glucosamine + NADPH + H+ (R03192, EC 1.3.1.98). Catalysed by UDP-N-acetylmuramate dehydrogenase: D1815_11180.

[Reaction sequence 71 (genes listed for only part of it)]
Step 1: UDP-N-acetyl-alpha-D-glucosamine <=> UDP-N-acetyl-2-amino-2-deoxy-D-glucuronate. Reaction R00421 (D1815_04435), as in step 1 of reaction sequence 33.
Step 2: UDP-N-acetyl-2-amino-2-deoxy-D-glucuronate <=> UDP-2-acetamido-2-deoxy-alpha-D-ribo-hex-3-uluronate. UDP-N-acetyl-2-amino-2-deoxy-D-glucuronate + NAD+ <=> UDP-2-acetamido-2-deoxy-alpha-D-ribo-hex-3-uluronate + NADH + H+ (R10140, EC 1.1.1.335). Catalysed by UDP-N-acetyl-2-amino-2-deoxyglucuronate dehydrogenase: D1815_20985.
Step 3: UDP-2-acetamido-2-deoxy-alpha-D-ribo-hex-3-uluronate <=> UDP-2-acetamido-3-amino-2,3-dideoxy-alpha-D-glucuronate. UDP-2-acetamido-2-deoxy-alpha-D-ribo-hex-3-uluronate + L-Glutamate <=> UDP-2-acetamido-3-amino-2,3-dideoxy-alpha-D-glucuronate + 2-Oxoglutarate (R10141, EC 2.6.1.98). Catalysed by UDP-2-acetamido-2-deoxy-ribo-hexuluronate aminotransferase: D1815_20355.
Step 4: UDP-2-acetamido-3-amino-2,3-dideoxy-alpha-D-glucuronate <=> UDP-2,3-diacetamido-2,3-dideoxy-alpha-D-glucuronate. Acetyl-CoA + UDP-2-acetamido-3-amino-2,3-dideoxy-alpha-D-glucuronate <=> CoA + UDP-2,3-diacetamido-2,3-dideoxy-alpha-D-glucuronate (R10100, EC 2.3.1.201). Catalysed by UDP-2-acetamido-3-amino-2,3-dideoxy-glucuronate N-acetyltransferase: D1815_20980, D1815_22025.
Step 5: UDP-2,3-diacetamido-2,3-dideoxy-alpha-D-glucuronate <=> UDP-2,3-diacetamido-2,3-dideoxy-alpha-D-mannuronate. Reaction R09600. No gene is listed for this step.

[Reaction sequence 72]
Step 1: Chorismate <=> Prephenate (R01715, EC 5.4.99.5). Catalysed by chorismate mutase: D1815_20705.
Step 2: Prephenate <=> Phenylpyruvate. Prephenate <=> Phenylpyruvate + H2O + CO2 (R01373, EC 4.2.1.51). Catalysed by prephenate dehydratase: D1815_20690.
Step 3: Phenylpyruvate <=> L-Phenylalanine. L-Phenylalanine + 2-Oxoglutarate <=> Phenylpyruvate + L-Glutamate (R00694, EC 2.6.1.1, 2.6.1.9). Catalysed by aspartate aminotransferase: D1815_11175, D1815_21760; histidinol-phosphate aminotransferase: D1815_06460, hisC.

[Reaction sequence 73 (genes listed for only part of it)]
Step 1: D-Ribulose 5-phosphate <=> D-Arabinose 5-phosphate. D-Arabinose 5-phosphate <=> D-Ribulose 5-phosphate (R01530, EC 5.3.1.13). Catalysed by arabinose-5-phosphate isomerase: D1815_22935.
Step 2: D-Arabinose 5-phosphate <=> 3-Deoxy-D-manno-octulosonate 8-phosphate. 3-Deoxy-D-manno-octulosonate 8-phosphate + Orthophosphate <=> Phosphoenolpyruvate + D-Arabinose 5-phosphate + H2O (R03254, EC 2.5.1.55). Catalysed by 2-dehydro-3-deoxyphosphooctonate aldolase (KDO 8-P synthase): D1815_22310.
Step 3: 3-Deoxy-D-manno-octulosonate 8-phosphate <=> 3-Deoxy-D-manno-octulosonate. 3-Deoxy-D-manno-octulosonate 8-phosphate + H2O <=> 3-Deoxy-D-manno-octulosonate + Orthophosphate (R03350, EC 3.1.3.45). Catalysed by 3-deoxy-D-manno-octulosonate 8-phosphate phosphatase (KDO 8-P phosphatase): D1815_07650.
Step 4: 3-Deoxy-D-manno-octulosonate <=> CMP-3-deoxy-D-manno-octulosonate. Reaction R03351. No gene is listed for this step.

[Reaction sequence 74 (genes listed for only part of it)]
Step 1: Tetrahydrofolate <=> 5,10-Methylenetetrahydrofolate. Reaction R00945 (D1815_03330), as in step 1 of reaction sequence 59.
Step 2: 5,10-Methylenetetrahydrofolate <=> 5,10-Methenyltetrahydrofolate. 5,10-Methylenetetrahydrofolate + NADP+ <=> 5,10-Methenyltetrahydrofolate + NADPH (R01220, EC 1.5.1.5). Catalysed by methylenetetrahydrofolate dehydrogenase (NADP+) / methenyltetrahydrofolate cyclohydrolase: D1815_11540.
Step 3: 5,10-Methenyltetrahydrofolate <=> 10-Formyltetrahydrofolate. 5,10-Methenyltetrahydrofolate + H2O <=> 10-Formyltetrahydrofolate + H+ (R01655, EC 3.5.4.9). Catalysed by methylenetetrahydrofolate dehydrogenase (NADP+) / methenyltetrahydrofolate cyclohydrolase: D1815_11540.
Step 4: 10-Formyltetrahydrofolate <=> Tetrahydrofolate. Reaction R00943. No gene is listed for this step.

[Reaction sequence 75]
Step 1: Propanoyl-CoA <=> (S)-Methylmalonyl-CoA. ATP + Propanoyl-CoA + HCO3- <=> ADP + Orthophosphate + (S)-Methylmalonyl-CoA (R01859, EC 6.4.1.3). Catalysed by propionyl-CoA carboxylase beta subunit: D1815_01175.
Step 2: (S)-Methylmalonyl-CoA <=> (R)-Methylmalonyl-CoA. (R)-Methylmalonyl-CoA <=> (S)-Methylmalonyl-CoA (R02765, EC 5.1.99.1). Catalysed by methylmalonyl-CoA/ethylmalonyl-CoA epimerase: mce (D1815_15615).
Step 3: (R)-Methylmalonyl-CoA <=> Succinyl-CoA (R00833, EC 5.4.99.2). Catalysed by methylmalonyl-CoA mutase: D1815_09430, D1815_09440.

[Reaction sequence 76 (genes listed for only part of it)]
Step 1: Hydroxyproline <=> cis-4-Hydroxy-D-proline (R03296, EC 5.1.1.8). Catalysed by 4-hydroxyproline epimerase: D1815_20065.
Step 2: cis-4-Hydroxy-D-proline <=> 1-Pyrroline-4-hydroxy-2-carboxylate. Reaction R11428. No gene is listed for this step.
Step 3: 1-Pyrroline-4-hydroxy-2-carboxylate <=> 2,5-Dioxopentanoate. 1-Pyrroline-4-hydroxy-2-carboxylate + H2O <=> 2,5-Dioxopentanoate + Ammonia (R02280, EC 3.5.4.22). Catalysed by 1-pyrroline-4-hydroxy-2-carboxylate deaminase: D1815_20075.
Step 4: 2,5-Dioxopentanoate <=> 2-Oxoglutarate. 2,5-Dioxopentanoate + NADP+ + H2O <=> 2-Oxoglutarate + NADPH + H+ (R00264, EC 1.2.1.26, 1.2.1.3). Catalysed by aldehyde dehydrogenase (NAD+): D1815_22160; 2,5-dioxopentanoate dehydrogenase: D1815_20070.

[Reaction sequence 77 (genes listed for only part of it)]
Step 1: 5-(2-Hydroxyethyl)-4-methylthiazole <=> 4-Methyl-5-(2-phosphooxyethyl)thiazole. Reaction R04448. No gene is listed for this step.
Step 2: New starting compound: 4-Amino-5-hydroxymethyl-2-methylpyrimidine <=> 4-Amino-2-methyl-5-(phosphooxymethyl)pyrimidine. ATP + 4-Amino-5-hydroxymethyl-2-methylpyrimidine <=> ADP + 4-Amino-2-methyl-5-(phosphooxymethyl)pyrimidine (R03471, EC 2.7.1.49). Catalysed by hydroxymethylpyrimidine/phosphomethylpyrimidine kinase: D1815_14980.
Step 3: 4-Amino-2-methyl-5-(phosphooxymethyl)pyrimidine <=> 4-Amino-5-hydroxymethyl-2-methylpyrimidine diphosphate. Reaction R04509 (D1815_14980), as in step 7 of reaction sequence 60.
Step 4: 4-Amino-5-hydroxymethyl-2-methylpyrimidine diphosphate + 4-Methyl-5-(2-phosphooxyethyl)thiazole <=> Thiamin monophosphate. 4-Amino-5-hydroxymethyl-2-methylpyrimidine diphosphate + 4-Methyl-5-(2-phosphooxyethyl)thiazole <=> Diphosphate + Thiamin monophosphate (R03223, EC 2.5.1.3). Catalysed by thiamine-phosphate pyrophosphorylase: D1815_14975, D1815_14985.

[Reaction sequence 78 (genes listed for only part of it)]
Step 1: 3-Phospho-D-glycerate <=> 3-Phosphonooxypyruvate. 3-Phospho-D-glycerate + NAD+ <=> 3-Phosphonooxypyruvate + NADH + H+ (R01513, EC 1.1.1.95). Catalysed by D-3-phosphoglycerate dehydrogenase / 2-oxoglutarate reductase: D1815_03935, D1815_18425.
Step 2: 3-Phosphonooxypyruvate <=> O-Phospho-L-serine. O-Phospho-L-serine + 2-Oxoglutarate <=> 3-Phosphonooxypyruvate + L-Glutamate (R04173, EC 2.6.1.52). Catalysed by phosphoserine aminotransferase: D1815_03940.
Step 3: O-Phospho-L-serine <=> L-Serine. Reaction R00582. No gene is listed for this step.

[Reaction sequence 79 (genes listed for only part of it)]
Step 1: L-Tyrosine <=> 3,4-Dihydroxy-L-phenylalanine. L-Tyrosine + Oxygen <=> 3,4-Dihydroxy-L-phenylalanine + H2O (R00731, EC 1.14.18.1). Catalysed by tyrosinase: D1815_14610.
Step 2: 3,4-Dihydroxy-L-phenylalanine <=> Dopamine. 3,4-Dihydroxy-L-phenylalanine <=> Dopamine + CO2 (R02080, EC 4.1.1.28). Catalysed by aromatic-L-amino-acid/L-tryptophan decarboxylase: D1815_19700.
Step 3: Dopamine <=> L-Noradrenaline. Reaction R02535. No gene is listed for this step.
Step 4: L-Noradrenaline <=> L-Adrenaline. Reaction R02533. No gene is listed for this step.

[Reaction sequence 80 (genes listed for only part of it)]
Step 1: GMP <=> Guanosine. GMP + H2O <=> Guanosine + Orthophosphate (R01227, EC 3.1.3.5). Catalysed by 5'-nucleotidase: D1815_01740; 5'/3'-nucleotidase: surE (D1815_18945).
Step 2: Guanosine <=> Guanine. Guanosine + Orthophosphate <=> Guanine + alpha-D-Ribose 1-phosphate (R02147, EC 2.4.2.1). Catalysed by purine-nucleoside phosphorylase: D1815_14325; purine-nucleoside phosphorylase: deoD (D1815_21520).
Step 3: Guanine <=> Xanthine. Reaction R01676. No gene is listed for this step.
Step 4: Xanthine <=> Urate. Reaction R02103 or R02107. No gene is listed for this step.

[Reaction sequence 81 (genes listed for only part of it)]
Step 1: Lycopene <=> delta-Carotene. Reaction R06963. No gene is listed for this step.

This pathway is Metabolic pathways - Aquimarina sp. AD1.
KEGG pathway aqa01100
